Peptide metabolism in Clostridium sp. SY8519
Subsystem of AGORA 1.03 Clostridium sp. SY8519, a genome-scale metabolic model of Clostridium sp. SY8519. It holds 18 reactions and 2 genes.

- L-alanyl-L-aspartate + Water ⇌ L-alanine + L-aspartate(1-) in the cytosol. Hydrolysis of L-alanyl-L-aspartate, encoded by 1042156.7.peg.1857 or 1042156.7.peg.1914.
- L-alanyl-L-glutamine + Water ⇌ L-alanine + L-glutamine in the cytosol. Hydrolysis of L-alanyl-L-glutamine, encoded by 1042156.7.peg.1857 or 1042156.7.peg.1914.
- L-alanyl-L-glutamate + Water ⇌ L-alanine + L-glutamate(1-) in the cytosol. Hydrolysis of L-alanyl-L-glutamate, encoded by 1042156.7.peg.1857 or 1042156.7.peg.1914.
- L-alanylglycine + Water ⇌ L-alanine + Glycine in the cytosol. Hydrolysis of L-alanylglycine, encoded by 1042156.7.peg.1857 or 1042156.7.peg.1914.
- L-alanyl-L-histidine + Water ⇌ L-alanine + L-histidine in the cytosol. Hydrolysis of L-alanyl-L-histidine, encoded by 1042156.7.peg.1857 or 1042156.7.peg.1914.
- L-alanyl-L-leucine + Water ⇌ L-alanine + L-leucine in the cytosol. Hydrolysis of L-alanyl-L-leucine, encoded by 1042156.7.peg.1857 or 1042156.7.peg.1914.
- L-alanyl-L-threonine + Water ⇌ L-alanine + L-threonine in the cytosol. Hydrolysis of L-alanyl-L-threonine, encoded by 1042156.7.peg.1857 or 1042156.7.peg.1914.
- Water + L-methionyl-L-alanine ⇌ L-alanine + L-methionine in the cytosol. Hydrolysis of L-methionyl-L-alanine, encoded by 1042156.7.peg.1914 or 1042156.7.peg.1857.
- Glycyl-L-methionine + Water ⇌ Glycine + L-methionine in the cytosol. Hydrolysis of Glycyl-L-methionine, encoded by 1042156.7.peg.1857 or 1042156.7.peg.1914.
- Glycyl-L-asparagine + Water ⇌ L-asparagine + Glycine in the cytosol. Hydrolysis of Glycyl-L-asparagine, encoded by 1042156.7.peg.1857 or 1042156.7.peg.1914.
- Glycyl-L-aspartate + Water ⇌ L-aspartate(1-) + Glycine in the cytosol. Hydrolysis of Glycyl-L-aspartate, encoded by 1042156.7.peg.1857 or 1042156.7.peg.1914.
- Glycyl-L-glutamine + Water ⇌ L-glutamine + Glycine in the cytosol. Hydrolysis of Glycyl-L-glutamine, encoded by 1042156.7.peg.1857 or 1042156.7.peg.1914.
- Glycyl-L-glutamate + Water ⇌ L-glutamate(1-) + Glycine in the cytosol. Hydrolysis of Glycyl-L-glutamate, encoded by 1042156.7.peg.1857 or 1042156.7.peg.1914.
- Glycylleucine + Water ⇌ Glycine + L-leucine in the cytosol. Hydrolysis of Glycylleucine (EC 3.4.11.2), encoded by 1042156.7.peg.1857 or 1042156.7.peg.1914.
- Glycylphenylalanine + Water ⇌ Glycine + L-phenylalanine in the cytosol. Hydrolysis of Glycylphenylalanine (EC 3.4.11.2, 3.4.13), encoded by 1042156.7.peg.1857 or 1042156.7.peg.1914.
- Glycylproline + Water ⇌ Glycine + L-proline in the cytosol. Hydrolysis of Prolylglycine (EC 3.4.13.18), encoded by 1042156.7.peg.1857 or 1042156.7.peg.1914.
- Glycyl-L-tyrosine + Water ⇌ Glycine + L-tyrosine in the cytosol. Hydrolysis of Glycyl-L-tyrosine, encoded by 1042156.7.peg.1857 or 1042156.7.peg.1914.
- Gly-Cys + Water → L-cysteine + Glycine in the cytosol. Gly-Cys aminopeptidase, encoded by 1042156.7.peg.1857 or 1042156.7.peg.1914.